# Biosynthesis of secondary metabolites - Thiospirochaeta perfilievii (part 2 of 2)
KEGG pathway sper01110
Organism: Thiospirochaeta perfilievii (Prokaryotes > Bacteria > Spirochaetota > Thiospirochaeta)
Projected from a reference pathway through KEGG orthologs, so not all of it need apply to this organism.

Further reactions
* Acetate <=> Acetyl-CoA. ATP + Acetate + CoA <=> AMP + Diphosphate + Acetyl-CoA (R00235, EC 6.2.1.1). Catalysed by acetyl-CoA synthetase: EW093_06350.
* cis-beta-D-Glucosyl-2-hydroxycinnamate <=> cis-2-Hydroxycinnamate. cis-beta-D-Glucosyl-2-hydroxycinnamate + H2O <=> cis-2-Hydroxycinnamate + D-Glucose (R04998, EC 3.2.1.21). Catalysed by beta-glucosidase: EW093_03775, EW093_06580, EW093_11320, EW093_11330, EW093_11335, EW093_11345, EW093_11395; beta-glucosidase: EW093_04180, EW093_06620.
* Malonyl-CoA <=> Dodecanoyl-[acyl-carrier protein]. Malonyl-CoA + Acetyl-CoA <=> Dodecanoyl-[acyl-carrier protein] (R11671). Catalysed by 3-oxoacyl-[acyl-carrier protein] reductase: fabG (EW093_03325); [acyl-carrier-protein] S-malonyltransferase: EW093_03320.
* L-Aspartate <=> Oxaloacetate. L-Aspartate + 2-Oxoglutarate <=> Oxaloacetate + L-Glutamate (R00355, EC 2.6.1.1). Catalysed by aspartate aminotransferase: EW093_11825.
* Pyruvate <=> Phosphoenolpyruvate. ATP + Pyruvate <=> ADP + Phosphoenolpyruvate (R00200, EC 2.7.1.40). Catalysed by pyruvate kinase: pyk (EW093_14150).
* Pyruvate <=> Acetyl-CoA. Pyruvate + CoA + NAD+ <=> Acetyl-CoA + CO2 + NADH + H+ (R00209, EC 1.2.1.104). Catalysed by dihydrolipoyl dehydrogenase: lpdA.
* Pyruvate <=> Acetyl-CoA. 2 Reduced ferredoxin + Acetyl-CoA + CO2 + 2 H+ <=> 2 Oxidized ferredoxin + Pyruvate + CoA (R01196, EC 1.2.7.1, 1.2.7.11). Catalysed by 2-oxoglutarate/2-oxoacid ferredoxin oxidoreductase subunit alpha: vorB (EW093_14365); 2-oxoglutarate/2-oxoacid ferredoxin oxidoreductase subunit beta: EW093_14370; pyruvate-ferredoxin/flavodoxin oxidoreductase: nifJ (EW093_05770).
* L-Tyrosine <=> 3-(4-Hydroxyphenyl)pyruvate. L-Tyrosine + 2-Oxoglutarate <=> 3-(4-Hydroxyphenyl)pyruvate + L-Glutamate (R00734, EC 2.6.1.1, 2.6.1.9). Catalysed by aspartate aminotransferase: EW093_11825; histidinol-phosphate aminotransferase: hisC.
* L-Tyrosine <=> Tyramine. L-Tyrosine <=> Tyramine + CO2 (R00736, EC 4.1.1.25). Catalysed by tyrosine decarboxylase / aspartate 1-decarboxylase: mfnA.
* Dimethylallyl diphosphate <=> tRNA containing 6-isopentenyladenosine. Dimethylallyl diphosphate + tRNA adenine <=> Diphosphate + tRNA containing 6-isopentenyladenosine (R01122, EC 2.5.1.75). Catalysed by tRNA dimethylallyltransferase: miaA (EW093_14970).
* Dimethylallyl diphosphate <=> 1-Hydroxy-2-methyl-2-butenyl 4-diphosphate. Dimethylallyl diphosphate + 2 Oxidized ferredoxin + H2O <=> 1-Hydroxy-2-methyl-2-butenyl 4-diphosphate + 2 Reduced ferredoxin + 2 H+ (R08210, EC 1.17.7.4). Catalysed by 4-hydroxy-3-methylbut-2-en-1-yl diphosphate reductase: ispH.
* L-Valine <=> 3-Methyl-2-oxobutanoic acid. L-Valine + Pyruvate <=> 3-Methyl-2-oxobutanoic acid + L-Alanine (R01215, EC 2.6.1.66). Catalysed by valine--pyruvate aminotransferase: EW093_02290; alanine-synthesizing transaminase: EW093_14995.
* 2-Oxoglutarate <=> Succinyl-CoA. 2 Reduced ferredoxin + Succinyl-CoA + CO2 + 2 H+ <=> 2 Oxidized ferredoxin + 2-Oxoglutarate + CoA (R01197, EC 1.2.7.11, 1.2.7.3). Catalysed by 2-oxoglutarate/2-oxoacid ferredoxin oxidoreductase subunit alpha: vorB; 2-oxoglutarate/2-oxoacid ferredoxin oxidoreductase subunit beta: EW093_14370; 2-oxoglutarate ferredoxin oxidoreductase subunit delta: EW093_14360; 2-oxoglutarate ferredoxin oxidoreductase subunit gamma: EW093_14375.
* 2-Oxoglutarate <=> Succinyl-CoA. 2-Oxoglutarate + CoA + NAD+ <=> Succinyl-CoA + CO2 + NADH + H+ (R08549, EC 1.2.1.105). Catalysed by dihydrolipoyl dehydrogenase: lpdA.
* L-Glutamate <=> 2-Oxoglutarate. 2 L-Glutamate + NADP+ <=> L-Glutamine + 2-Oxoglutarate + NADPH + H+ (R00114, EC 1.4.1.13). Catalysed by glutamate synthase (NADPH) large chain: gltB (EW093_15520); glutamate synthase (NADPH) small chain: gltA (EW093_09685), EW093_15525.
* L-Glutamate <=> L-Glutamyl 5-phosphate. ATP + L-Glutamate <=> ADP + L-Glutamyl 5-phosphate (R00239, EC 2.7.2.11). Catalysed by glutamate 5-kinase: proB (EW093_12550).
* L-Glutamate <=> N-Acetyl-L-glutamate. Acetyl-CoA + L-Glutamate <=> CoA + N-Acetyl-L-glutamate (R00259, EC 2.3.1.1). Catalysed by glutamate N-acetyltransferase / amino-acid N-acetyltransferase: EW093_09890; amino-acid N-acetyltransferase: argA (EW093_09785).
* N-Acetyl-L-glutamate <=> N-Acetyl-L-glutamate 5-phosphate. ATP + N-Acetyl-L-glutamate <=> ADP + N-Acetyl-L-glutamate 5-phosphate (R02649, EC 2.7.2.8). Catalysed by acetylglutamate kinase: argB (EW093_05935).
* L-Glutamate + L-Aspartate 4-semialdehyde <=> 2-Oxoglutarate + L-2,4-Diaminobutanoate (R06977, EC 2.6.1.76). Catalysed by diaminobutyrate-2-oxoglutarate transaminase: EW093_09125.
* Links L-2,4-Diaminobutanoate and 1,3-Diaminopropane. L-2,4-Diaminobutanoate <=> 1,3-Diaminopropane + CO2 (R07650, EC 4.1.1.86). Catalysed by L-2,4-diaminobutyrate decarboxylase: EW093_09120.
* 3-Phospho-D-glycerate <=> 3-Phospho-D-glyceroyl phosphate. ATP + 3-Phospho-D-glycerate <=> ADP + 3-Phospho-D-glyceroyl phosphate (R01512, EC 2.7.2.3). Catalysed by phosphoglycerate kinase: EW093_14475.
* 3-Phospho-D-glycerate <=> 3-Phosphonooxypyruvate. 3-Phospho-D-glycerate + NAD+ <=> 3-Phosphonooxypyruvate + NADH + H+ (R01513, EC 1.1.1.95). Catalysed by D-3-phosphoglycerate dehydrogenase / 2-oxoglutarate reductase: EW093_07605.
* L-Serine <=> Pyruvate. L-Serine <=> Pyruvate + Ammonia (R00220, EC 4.3.1.17, 4.3.1.19). Catalysed by L-serine dehydratase: EW093_09660; threonine dehydratase: ilvA (EW093_04115).
* O-Phospho-L-serine <=> 3-Phosphonooxypyruvate. O-Phospho-L-serine + 2-Oxoglutarate <=> 3-Phosphonooxypyruvate + L-Glutamate (R04173, EC 2.6.1.52). Catalysed by phosphoserine aminotransferase: serC (EW093_07600).
* L-Cystathionine <=> L-Homocysteine. L-Cystathionine + H2O <=> L-Homocysteine + Ammonia + Pyruvate (R01286, EC 4.4.1.13). Catalysed by cysteine-S-conjugate beta-lyase: EW093_05780.
* L-Homocysteine <=> L-Methionine. 5-Methyltetrahydrofolate + L-Homocysteine <=> Tetrahydrofolate + L-Methionine (R00946, EC 2.1.1.13). Catalysed by 5-methyltetrahydrofolate--homocysteine methyltransferase: metH (EW093_06060); methionine synthase / methylenetetrahydrofolate reductase (NADH): EW093_07960, EW093_14795.
* 2-(2'-Methylthio)ethylmalic acid <=> 3-(2'-Methylthio)ethylmalic acid (R08620, EC 4.2.1.170). Catalysed by 3-isopropylmalate/(R)-2-methylmalate dehydratase large subunit: EW093_15205.
* 2-Oxo-5-methylthiopentanoic acid <=> Homomethionine. 2-Oxo-5-methylthiopentanoic acid + L-Amino acid <=> Homomethionine + 2-Oxo acid (R08622, EC 2.6.1.-). Catalysed by branched-chain amino acid aminotransferase: EW093_10530, EW093_12175.
* 2-Phospho-D-glycerate <=> Phosphoenolpyruvate. 2-Phospho-D-glycerate <=> Phosphoenolpyruvate + H2O (R00658, EC 4.2.1.11). Catalysed by enolase 1/2/3: EW093_12125.
* 2-Phospho-D-glycerate <=> 3-Phospho-D-glycerate (R01518, EC 5.4.2.12). Catalysed by 2,3-bisphosphoglycerate-independent phosphoglycerate mutase: EW093_01790.
* Ammonia <=> L-Glutamine. L-Glutamine + H2O <=> L-Glutamate + Ammonia (R00256, EC 6.3.5.5). Catalysed by carbamoyl-phosphate synthase large subunit: carB; carbamoyl-phosphate synthase small subunit: carA.
* L-Proline <=> (S)-1-Pyrroline-5-carboxylate. L-Proline + NAD+ <=> (S)-1-Pyrroline-5-carboxylate + NADH + H+ (R01248, EC 1.5.1.2). Catalysed by pyrroline-5-carboxylate reductase: proC (EW093_12540).
* L-Proline <=> (S)-1-Pyrroline-5-carboxylate. L-Proline + NADP+ <=> (S)-1-Pyrroline-5-carboxylate + NADPH + H+ (R01251, EC 1.5.1.2). Catalysed by pyrroline-5-carboxylate reductase: proC.
* ATP + Glycerol <=> ADP + sn-Glycerol 3-phosphate (R00847, EC 2.7.1.30). Catalysed by glycerol kinase: glpK (EW093_13870).
* Links Glycerol and Glycerone. Glycerol + NAD+ <=> Glycerone + NADH + H+ (R01034, EC 1.1.1.6). Catalysed by glycerol dehydrogenase: EW093_01855.
* Links D-Glyceraldehyde and D-Glycerate. D-Glyceraldehyde + NAD+ + H2O <=> D-Glycerate + NADH + H+ (R01752, EC 1.2.1.3). Catalysed by aldehyde dehydrogenase (NAD+): EW093_05220.
* Phosphatidate <=> CDP-diacylglycerol. CTP + Phosphatidate <=> Diphosphate + CDP-diacylglycerol (R01799, EC 2.7.7.41). Catalysed by phosphatidate cytidylyltransferase: EW093_16010.
* Phosphatidate <=> 1-Acyl-sn-glycerol 3-phosphate. Phosphatidate + CoA <=> 1-Acyl-sn-glycerol 3-phosphate + Acyl-CoA (R02241, EC 2.3.1.51). Catalysed by 1-acyl-sn-glycerol-3-phosphate acyltransferase: EW093_09860, EW093_14420.
* ADP <=> ATP. ATP + NDP <=> ADP + Nucleoside triphosphate (R00331, EC 2.7.4.6). Catalysed by nucleoside-diphosphate kinase: EW093_15660.
* L-Glutamate 5-semialdehyde <=> L-Glutamyl 5-phosphate. L-Glutamate 5-semialdehyde + Orthophosphate + NADP+ <=> L-Glutamyl 5-phosphate + NADPH + H+ (R03313, EC 1.2.1.41). Catalysed by glutamate-5-semialdehyde dehydrogenase: EW093_12545.
* N-Acetyl-L-glutamate 5-semialdehyde <=> N-Acetyl-L-glutamate 5-phosphate. N-Acetyl-L-glutamate 5-semialdehyde + Orthophosphate + NADP+ <=> N-Acetyl-L-glutamate 5-phosphate + NADPH + H+ (R03443, EC 1.2.1.38). Catalysed by N-acetyl-gamma-glutamyl-phosphate reductase: argC (EW093_05930).
* sn-Glycerol 3-phosphate <=> Glycerone phosphate. sn-Glycerol 3-phosphate + NAD+ <=> Glycerone phosphate + NADH + H+ (R00842, EC 1.1.1.94). Catalysed by glycerol-3-phosphate dehydrogenase (NAD(P)+): EW093_15655.
* sn-Glycerol 3-phosphate <=> Glycerone phosphate. sn-Glycerol 3-phosphate + NADP+ <=> Glycerone phosphate + NADPH + H+ (R00844, EC 1.1.1.94). Catalysed by glycerol-3-phosphate dehydrogenase (NAD(P)+): EW093_15655.
* sn-Glycerol 3-phosphate <=> 1-Acyl-sn-glycerol 3-phosphate. Acyl phosphate + sn-Glycerol 3-phosphate <=> 1-Acyl-sn-glycerol 3-phosphate + Orthophosphate (R12241, EC 2.3.1.275). Catalysed by acyl phosphate:glycerol-3-phosphate acyltransferase: plsY (EW093_11410).
* D-Ribulose 5-phosphate <=> D-Xylulose 5-phosphate (R01529, EC 5.1.3.1). Catalysed by ribulose-phosphate 3-epimerase: rpe (EW093_14210).
* D-Fructose 6-phosphate <=> D-Fructose 1,6-bisphosphate. ATP + D-Fructose 6-phosphate <=> ADP + D-Fructose 1,6-bisphosphate (R00756, EC 2.7.1.11). Catalysed by 6-phosphofructokinase 1: EW093_05970; ATP-dependent phosphofructokinase / diphosphate-dependent phosphofructokinase: EW093_10070.
* D-Fructose 1,6-bisphosphate <=> Glycerone phosphate + D-Glyceraldehyde 3-phosphate (R01068, EC 4.1.2.13). Catalysed by fructose-bisphosphate aldolase, class II: fbaA (EW093_15315).
* D-Glyceraldehyde 3-phosphate <=> Glycerone phosphate (R01015, EC 5.3.1.1). Catalysed by triosephosphate isomerase (TIM): EW093_14480.
* D-Glyceraldehyde 3-phosphate <=> 3-Phospho-D-glyceroyl phosphate. D-Glyceraldehyde 3-phosphate + Orthophosphate + NAD+ <=> 3-Phospho-D-glyceroyl phosphate + NADH + H+ (R01061, EC 1.2.1.12). Catalysed by glyceraldehyde 3-phosphate dehydrogenase (phosphorylating): EW093_14400.
* D-Glyceraldehyde 3-phosphate + D-Fructose 6-phosphate <=> D-Erythrose 4-phosphate + D-Xylulose 5-phosphate. D-Fructose 6-phosphate + D-Glyceraldehyde 3-phosphate <=> D-Erythrose 4-phosphate + D-Xylulose 5-phosphate (R01067, EC 2.2.1.1). Catalysed by transketolase: EW093_06650, tkt (EW093_12875).
* D-Glyceraldehyde 3-phosphate + Sedoheptulose 7-phosphate <=> D-Xylulose 5-phosphate + D-Ribose 5-phosphate. Sedoheptulose 7-phosphate + D-Glyceraldehyde 3-phosphate <=> D-Ribose 5-phosphate + D-Xylulose 5-phosphate (R01641, EC 2.2.1.1). Catalysed by transketolase: EW093_06650, tkt.
* D-Ribose 5-phosphate <=> 5-Phospho-alpha-D-ribose 1-diphosphate. ATP + D-Ribose 5-phosphate <=> AMP + 5-Phospho-alpha-D-ribose 1-diphosphate (R01049, EC 2.7.6.1). Catalysed by ribose-phosphate pyrophosphokinase: EW093_06520, prs (EW093_10610).
* D-Ribose 5-phosphate <=> D-Ribulose 5-phosphate (R01056, EC 5.3.1.6). Catalysed by ribose 5-phosphate isomerase B: EW093_00440.
* D-Fructose 6-phosphate <=> D-Fructose 1,6-bisphosphate. D-Fructose 1,6-bisphosphate + H2O <=> D-Fructose 6-phosphate + Orthophosphate (R00762, EC 3.1.3.11). Catalysed by fructose-1,6-bisphosphatase III: EW093_05215.
* D-Fructose 6-phosphate <=> D-Fructose 1,6-bisphosphate. Diphosphate + D-Fructose 6-phosphate <=> Orthophosphate + D-Fructose 1,6-bisphosphate (R00764, EC 2.7.1.90). Catalysed by diphosphate-dependent phosphofructokinase: EW093_15985; ATP-dependent phosphofructokinase / diphosphate-dependent phosphofructokinase: EW093_10070.
* 2-Oxoadipate <=> Glutaryl-CoA. 2-Oxoadipate + CoA + NAD+ <=> Glutaryl-CoA + CO2 + NADH + H+ (R01933, EC 1.2.1.-). Catalysed by dihydrolipoyl dehydrogenase: lpdA.
* Deacetylcephalosporin C <=> Cephalosporin C. Cephalosporin C + H2O <=> Deacetylcephalosporin C + Acetate (R03062, EC 3.1.1.41). Catalysed by cephalosporin-C deacetylase: EW093_02850.
* Indole <=> L-Tryptophan. L-Serine + Indole <=> L-Tryptophan + H2O (R00674, EC 4.2.1.20). Catalysed by tryptophan synthase alpha chain: trpA; tryptophan synthase beta chain: trpB.
* L-Arginine <=> Urea + L-Ornithine. L-Arginine + H2O <=> L-Ornithine + Urea (R00551, EC 3.5.3.1). Catalysed by arginase: rocF (EW093_09650).
* L-Arginine <=> L-Citrulline. L-Arginine + H2O <=> L-Citrulline + Ammonia (R00552, EC 3.5.3.6). Catalysed by arginine deiminase: EW093_01480.
* Isocitrate <=> Oxalosuccinate. Isocitrate + NADP+ <=> Oxalosuccinate + NADPH + H+ (R01899, EC 1.1.1.42). Catalysed by isocitrate dehydrogenase: EW093_04240.
* Oxalosuccinate <=> 2-Oxoglutarate. Oxalosuccinate <=> 2-Oxoglutarate + CO2 (R00268, EC 1.1.1.42). Catalysed by isocitrate dehydrogenase: EW093_04240.
* (S)-Malate <=> Fumarate. (S)-Malate <=> Fumarate + H2O (R01082, EC 4.2.1.2). Catalysed by fumarate hydratase subunit beta: EW093_05150.
* D-Glucose 1-phosphate <=> alpha-D-Glucose 6-phosphate (R00959, EC 5.4.2.2). Catalysed by phosphoglucomutase: EW093_00405, EW093_12405.
* alpha-D-Glucose 6-phosphate <=> beta-D-Glucose 6-phosphate (R02739, EC 5.3.1.9). Catalysed by glucose-6-phosphate isomerase: EW093_05960.
* beta-D-Glucose 6-phosphate <=> D-Glucono-1,5-lactone 6-phosphate. beta-D-Glucose 6-phosphate + NADP+ <=> D-Glucono-1,5-lactone 6-phosphate + NADPH + H+ (R02736, EC 1.1.1.363, 1.1.1.49). Catalysed by glucose-6-phosphate 1-dehydrogenase: zwf (EW093_01835).
* D-Glucono-1,5-lactone 6-phosphate <=> 6-Phospho-D-gluconate. D-Glucono-1,5-lactone 6-phosphate + H2O <=> 6-Phospho-D-gluconate (R02035, EC 3.1.1.31). Catalysed by 6-phosphogluconolactonase: EW093_01830; 6-phosphogluconolactonase: EW093_12675.
* 6-Phospho-D-gluconate <=> D-Ribulose 5-phosphate. 6-Phospho-D-gluconate + NADP+ <=> D-Ribulose 5-phosphate + CO2 + NADPH + H+ (R01528, EC 1.1.1.44). Catalysed by 6-phosphogluconate dehydrogenase: gnd (EW093_01840).
* 6-Phospho-D-gluconate <=> D-Ribulose 5-phosphate. 6-Phospho-D-gluconate + NAD+ <=> D-Ribulose 5-phosphate + CO2 + NADH + H+ (R10221, EC 1.1.1.343). Catalysed by 6-phosphogluconate dehydrogenase: gnd.
* beta-D-Glucose 6-phosphate <=> D-Glucono-1,5-lactone 6-phosphate. beta-D-Glucose 6-phosphate + NAD+ <=> D-Glucono-1,5-lactone 6-phosphate + NADH + H+ (R10907, EC 1.1.1.363). Catalysed by glucose-6-phosphate 1-dehydrogenase: zwf.
* alpha-D-Glucose 6-phosphate <=> beta-D-Fructose 6-phosphate (R02740, EC 5.3.1.9). Catalysed by glucose-6-phosphate isomerase: EW093_05960.
* alpha-D-Glucose 6-phosphate <=> D-Fructose 6-phosphate (R13199, EC 5.3.1.9). Catalysed by glucose-6-phosphate isomerase: EW093_05960.
* D-Glucose 1-phosphate <=> D-Glucose 6-phosphate (R08639, EC 5.4.2.2). Catalysed by phosphoglucomutase: EW093_00405, EW093_12405.
* D-Glucose 6-phosphate <=> D-Glucose. ATP + D-Glucose <=> ADP + D-Glucose 6-phosphate (R00299, EC 2.7.1.2). Catalysed by glucokinase: EW093_10475.
* D-Glucose 6-phosphate <=> D-Fructose 6-phosphate (R00771, EC 5.3.1.9). Catalysed by glucose-6-phosphate isomerase: EW093_05960.
* Starch <=> D-Glucose 1-phosphate. Starch + Orthophosphate <=> Amylose + D-Glucose 1-phosphate (R02111, EC 2.4.1.1). Catalysed by glycogen phosphorylase: EW093_12235; 4-alpha-glucanotransferase: EW093_09385; pullulanase: EW093_04430, EW093_04485; 4-alpha-glucanotransferase: EW093_03490.
* Starch <=> Maltose + Dextrin. Starch <=> Dextrin + Maltose (R02112, EC 3.2.1.1, 3.2.1.133). Catalysed by alpha-amylase: EW093_04480, EW093_09855, EW093_11895; cyclomaltodextrinase / maltogenic alpha-amylase / neopullulanase: EW093_08265, EW093_08385, EW093_16905.
* Maltodextrin <=> Maltose. Maltodextrin + H2O <=> Maltose (R11262, EC 3.2.1.1, 3.2.1.133). Catalysed by alpha-amylase: EW093_04480, EW093_09855, EW093_11895; cyclomaltodextrinase / maltogenic alpha-amylase / neopullulanase: EW093_08265, EW093_08385, EW093_16905.
* L-Homoserine <=> O-Succinyl-L-homoserine. Succinyl-CoA + L-Homoserine <=> CoA + O-Succinyl-L-homoserine (R01777, EC 2.3.1.46). Catalysed by homoserine O-succinyltransferase/O-acetyltransferase: metA (EW093_09405).
* O-Succinyl-L-homoserine <=> Succinate + L-Cystathionine. O-Succinyl-L-homoserine + L-Cysteine <=> L-Cystathionine + Succinate (R03260, EC 2.5.1.48). Catalysed by cystathionine gamma-synthase: EW093_05775.
* L-Threonine <=> Glycine. L-Threonine <=> Glycine + Acetaldehyde (R00751, EC 4.1.2.48). Catalysed by threonine aldolase: EW093_06095, EW093_10490.
* L-Threonine <=> 2-Oxobutanoate. L-Threonine <=> 2-Oxobutanoate + Ammonia (R00996, EC 4.3.1.19). Catalysed by threonine dehydratase: ilvA.
* Aminofructose 6-phosphate <=> Iminoerythrose 4-phosphate. Aminofructose 6-phosphate + D-Ribose 5-phosphate <=> Iminoerythrose 4-phosphate + Sedoheptulose 7-phosphate (R06590, EC 2.2.1.1). Catalysed by transketolase: EW093_06650, tkt.
* AMP <=> ADP. ATP + AMP <=> 2 ADP (R00127, EC 2.7.4.3). Catalysed by adenylate kinase: EW093_13795.
* IMP <=> 1-(5'-Phosphoribosyl)-5-formamido-4-imidazolecarboxamide. IMP + H2O <=> 1-(5'-Phosphoribosyl)-5-formamido-4-imidazolecarboxamide (R01127, EC 3.5.4.10). Catalysed by phosphoribosylaminoimidazolecarboxamide formyltransferase / IMP cyclohydrolase: EW093_16245.
* IMP <=> Xanthosine 5'-phosphate. IMP + NAD+ + H2O <=> Xanthosine 5'-phosphate + NADH + H+ (R01130, EC 1.1.1.205). Catalysed by IMP dehydrogenase: guaB (EW093_16275).
* Xanthosine 5'-phosphate <=> Xanthine. Xanthosine 5'-phosphate + Diphosphate <=> Xanthine + 5-Phospho-alpha-D-ribose 1-diphosphate (R02142, EC 2.4.2.8). Catalysed by hypoxanthine phosphoribosyltransferase: hpt (EW093_04960).
* Xanthosine 5'-phosphate <=> Xanthosine. Xanthosine 5'-phosphate + H2O <=> Xanthosine + Orthophosphate (R02719, EC 3.1.3.5). Catalysed by 5'-nucleotidase / UDP-sugar diphosphatase: EW093_08100.
* Xanthosine <=> Xanthine. Xanthosine + Orthophosphate <=> Xanthine + alpha-D-Ribose 1-phosphate (R02297, EC 2.4.2.1). Catalysed by purine-nucleoside phosphorylase: EW093_16085; purine-nucleoside phosphorylase: deoD (EW093_15920); purine/pyrimidine-nucleoside phosphorylase: EW093_00030.
* L-Asparagine <=> L-Aspartate. ATP + L-Aspartate + Ammonia <=> AMP + Diphosphate + L-Asparagine (R00483, EC 6.3.1.1). Catalysed by aspartate--ammonia ligase: EW093_01625.
* L-Asparagine <=> L-Aspartate. L-Asparagine + H2O <=> L-Aspartate + Ammonia (R00485, EC 3.5.1.1). Catalysed by L-asparaginase: EW093_14380.
* L-Asparagine <=> L-Aspartate. ATP + L-Aspartate + L-Glutamine + H2O <=> AMP + Diphosphate + L-Asparagine + L-Glutamate (R00578, EC 6.3.5.4). Catalysed by asparagine synthase (glutamine-hydrolysing): EW093_02995.
* N-Acetylornithine <=> L-Ornithine. N-Acetylornithine + H2O <=> Acetate + L-Ornithine (R00669, EC 3.5.1.16). Catalysed by acetylornithine deacetylase: EW093_01950.
* Ethanol <=> Acetaldehyde. Ethanol + NAD+ <=> Acetaldehyde + NADH + H+ (R00754, EC 1.1.1.1). Catalysed by acetaldehyde dehydrogenase / alcohol dehydrogenase: adhE (EW093_12285).
* 5-Phosphoribosylamine <=> 5-Phospho-alpha-D-ribose 1-diphosphate. 5-Phosphoribosylamine + Diphosphate + L-Glutamate <=> L-Glutamine + 5-Phospho-alpha-D-ribose 1-diphosphate + H2O (R01072, EC 2.4.2.14). Catalysed by amidophosphoribosyltransferase: EW093_02445.
* L-Leucine <=> 4-Methyl-2-oxopentanoate. L-Leucine + 2-Oxoglutarate <=> 4-Methyl-2-oxopentanoate + L-Glutamate (R01090, EC 2.6.1.42). Catalysed by branched-chain amino acid aminotransferase: EW093_10530, EW093_12175.
* Butanoyl-CoA <=> Crotonoyl-CoA. Butanoyl-CoA + NAD+ <=> Crotonoyl-CoA + NADH + H+ (R01171, EC 1.3.1.44). Catalysed by enoyl-[acyl-carrier protein] reductase / trans-2-enoyl-CoA reductase (NAD+): EW093_03335.
* alpha-D-Glucose <=> beta-D-Glucose (R01602, EC 5.1.3.3). Catalysed by aldose 1-epimerase: EW093_02860, EW093_12805.
* beta-D-Glucose <=> beta-D-Glucose 6-phosphate. ATP + beta-D-Glucose <=> ADP + beta-D-Glucose 6-phosphate (R01600, EC 2.7.1.2). Catalysed by glucokinase: EW093_10475.
* Apo-[acyl-carrier protein] <=> Acyl-carrier protein. CoA + Apo-[acyl-carrier protein] <=> Adenosine 3',5'-bisphosphate + Acyl-carrier protein (R01625, EC 2.7.8.7). Catalysed by holo-[acyl-carrier protein] synthase: acpS (EW093_12935).
* alpha-D-Glucose <=> alpha-D-Glucose 6-phosphate. ATP + alpha-D-Glucose <=> ADP + alpha-D-Glucose 6-phosphate (R01786, EC 2.7.1.2). Catalysed by glucokinase: EW093_10475.
* N-Acetylornithine <=> N-Acetyl-L-glutamate 5-semialdehyde. N-Acetylornithine + 2-Oxoglutarate <=> N-Acetyl-L-glutamate 5-semialdehyde + L-Glutamate (R02283, EC 2.6.1.11). Catalysed by acetylornithine/N-succinyldiaminopimelate aminotransferase: EW093_05940.
* Prunasin <=> Mandelonitrile. Prunasin + H2O <=> Mandelonitrile + D-Glucose (R02558, EC 3.2.1.21). Catalysed by beta-glucosidase: EW093_03775, EW093_06580, EW093_11320, EW093_11330, EW093_11335, EW093_11345, EW093_11395; beta-glucosidase: EW093_04180, EW093_06620.
* Prunasin <=> Amygdalin. Prunasin + D-Glucose <=> Amygdalin + H2O (R02985, EC 3.2.1.21). Catalysed by beta-glucosidase: EW093_03775, EW093_06580, EW093_11320, EW093_11330, EW093_11335, EW093_11345, EW093_11395; beta-glucosidase: EW093_04180, EW093_06620.
* 5-Phosphoribosylamine <=> 5'-Phosphoribosylglycinamide. ATP + 5-Phosphoribosylamine + Glycine <=> ADP + Orthophosphate + 5'-Phosphoribosylglycinamide (R04144, EC 6.3.4.13). Catalysed by phosphoribosylamine---glycine ligase: purD (EW093_02460).
* 5'-Phosphoribosylglycinamide <=> 5'-Phosphoribosyl-N-formylglycinamide. 10-Formyltetrahydrofolate + 5'-Phosphoribosylglycinamide <=> Tetrahydrofolate + 5'-Phosphoribosyl-N-formylglycinamide (R04325, EC 2.1.2.2). Catalysed by phosphoribosylglycinamide formyltransferase 1: purN (EW093_02455).
* 5'-Phosphoribosyl-N-formylglycinamide <=> 2-(Formamido)-N1-(5'-phosphoribosyl)acetamidine. ATP + 5'-Phosphoribosyl-N-formylglycinamide + L-Glutamine + H2O <=> ADP + Orthophosphate + 2-(Formamido)-N1-(5'-phosphoribosyl)acetamidine + L-Glutamate (R04463, EC 6.3.5.3). Catalysed by phosphoribosylformylglycinamidine synthase: EW093_09395.
* 2-(Formamido)-N1-(5'-phosphoribosyl)acetamidine <=> Aminoimidazole ribotide. ATP + 2-(Formamido)-N1-(5'-phosphoribosyl)acetamidine <=> ADP + Orthophosphate + Aminoimidazole ribotide (R04208, EC 6.3.3.1). Catalysed by phosphoribosylformylglycinamidine cyclo-ligase: EW093_02450.
* Aminoimidazole ribotide <=> 5-Carboxyamino-1-(5-phospho-D-ribosyl)imidazole. ATP + Aminoimidazole ribotide + HCO3- <=> ADP + Orthophosphate + 5-Carboxyamino-1-(5-phospho-D-ribosyl)imidazole (R07404, EC 6.3.4.18). Catalysed by 5-(carboxyamino)imidazole ribonucleotide synthase: purK (EW093_15765).
* 5-Carboxyamino-1-(5-phospho-D-ribosyl)imidazole <=> 1-(5-Phospho-D-ribosyl)-5-amino-4-imidazolecarboxylate (R07405, EC 5.4.99.18). Catalysed by 5-(carboxyamino)imidazole ribonucleotide mutase: purE (EW093_15770).
* 1-(5-Phospho-D-ribosyl)-5-amino-4-imidazolecarboxylate <=> 1-(5'-Phosphoribosyl)-5-amino-4-(N-succinocarboxamide)-imidazole. ATP + 1-(5-Phospho-D-ribosyl)-5-amino-4-imidazolecarboxylate + L-Aspartate <=> ADP + Orthophosphate + 1-(5'-Phosphoribosyl)-5-amino-4-(N-succinocarboxamide)-imidazole (R04591, EC 6.3.2.6). Catalysed by phosphoribosylaminoimidazole-succinocarboxamide synthase: EW093_09875.
* 1-(5'-Phosphoribosyl)-5-amino-4-(N-succinocarboxamide)-imidazole <=> 1-(5'-Phosphoribosyl)-5-amino-4-imidazolecarboxamide. 1-(5'-Phosphoribosyl)-5-amino-4-(N-succinocarboxamide)-imidazole <=> Fumarate + 1-(5'-Phosphoribosyl)-5-amino-4-imidazolecarboxamide (R04559, EC 4.3.2.2). Catalysed by adenylosuccinate lyase: EW093_16340.
* 1-(5'-Phosphoribosyl)-5-amino-4-imidazolecarboxamide <=> 1-(5'-Phosphoribosyl)-5-formamido-4-imidazolecarboxamide. 10-Formyltetrahydrofolate + 1-(5'-Phosphoribosyl)-5-amino-4-imidazolecarboxamide <=> Tetrahydrofolate + 1-(5'-Phosphoribosyl)-5-formamido-4-imidazolecarboxamide (R04560, EC 2.1.2.3). Catalysed by phosphoribosylaminoimidazolecarboxamide formyltransferase / IMP cyclohydrolase: EW093_16245.
* D-Fructose <=> D-Fructose 6-phosphate. ATP + D-Fructose <=> ADP + D-Fructose 6-phosphate (R00760, EC 2.7.1.4). Catalysed by fructokinase: EW093_12695.
* Sucrose <=> D-Fructose. Sucrose + H2O <=> D-Fructose + D-Glucose (R00801, EC 3.2.1.20). Catalysed by alpha-glucosidase: EW093_06155, EW093_07005.
* Enzyme N6-(dihydrolipoyl)lysine + NAD+ <=> Enzyme N6-(lipoyl)lysine + NADH + H+ (R07618, EC 1.8.1.4). Catalysed by dihydrolipoyl dehydrogenase: lpdA.

Other genes on the map
* EW093_03625: pyruvate, phosphate dikinase [K01006; EC 2.7.9.1]

Modules complete in this genome
* Valine/isoleucine biosynthesis, pyruvate => valine / 2-oxobutanoate => isoleucine (M00019)
* Cysteine biosynthesis, serine => cysteine (M00021)
* Shikimate pathway, phosphoenolpyruvate + erythrose-4P => chorismate (M00022)
* Tryptophan biosynthesis, chorismate => tryptophan (M00023)
* C5 isoprenoid biosynthesis, non-mevalonate pathway (M00096)
* Leucine biosynthesis, 2-oxoisovalerate => 2-oxoisocaproate (M00432)
* dTDP-L-Rha biosynthesis, Glc-1P => dTDP-L-Rha (M00793)
